adipate degradation in Flavonifractor plautii
Subsystem of YL31 (AGStecher/OMM12-Resource), a genome-scale metabolic model of Flavonifractor plautii. It holds 44 reactions and 6 genes.

1. Succinate:CoA ligase (ADP-forming) (rxn00285_c0), EC 6.2.1.5
   ATP + CoA + Succinate ⇌ Phosphate + ADP + Succinyl-CoA  (cytosol)

2. Succinyl-CoA:acetyl-CoA C-acyltransferase (rxn00598_c0), EC 2.3.1.9, 2.3.1.16
   CoA + 3-Oxoadipyl-CoA → Acetyl-CoA + Succinyl-CoA  (cytosol)
   Genes: QQR04640_1 or QQR07186_1 or QQR07521_1 or QQR07581_1

3. (S)-3-Hydroxybutanoyl-CoA:NAD+ oxidoreductase (rxn01451_c0), EC 1.1.1.35
   NAD + (S)-3-Hydroxybutyryl-CoA ⇌ H+ + NADH + Acetoacetyl-CoA  (cytosol)
   Genes: QQR04802_1

4. Itaconate:CoA ligase (ADP-forming) (rxn01731_c0), EC 6.2.1.5
   H+ + ATP + CoA + Itaconate ⇌ Phosphate + ADP + Itaconyl-CoA  (cytosol)

5. 3-Hydroxypropionyl-CoA hydro-lyase (rxn02181_c0), EC 4.2.1.116
   3-Hydroxypropanoyl-CoA ⇌ H2O + Acrylyl-CoA  (cytosol)
   Genes: QQR04801_1

6. 3-Hydroxyisopentyl-CoA hydro-lyase (rxn02888_c0), EC 4.2.1.17
   3-Hydroxyisovaleryl-CoA ⇌ H2O + H+ + Dimethylacryloyl-CoA  (cytosol)
   Genes: QQR04801_1

7. (S)-3-Hydroxydodecanoyl-CoA hydro-lyase (rxn02911_c0), EC 4.2.1.74
   (S)-3-Hydroxydodecanoyl-CoA ⇌ H2O + (2E)-Dodecenoyl-CoA  (cytosol)
   Genes: QQR04801_1

8. (2S,3S)-3-Hydroxy-2-methylbutanoyl-CoA hydro-liase (rxn02934_c0), EC 4.2.1.17
   2-methyl-3-hydroxy-butyryl-CoA ⇌ H2O + Tiglyl-CoA  (cytosol)
   Genes: QQR04801_1

9. Enoyl-CoA-hydratase-1 (rxn13450_c0), EC 4.2.1.17
   H2O + H+ + Tiglyl-CoA ⇌ 3-Hydroxy-2-methyl-butyryl-CoA  (cytosol)
   Genes: QQR04801_1

10. (S)-3-Hydroxyisobutyryl-CoA hydro-lyase (rxn02949_c0), EC 4.2.1.17
   H2O + Methacrylyl-CoA ⇌ (S)-3-Hydroxyisobutyryl-CoA  (cytosol)
   Genes: QQR04801_1

11. (S)-3-Hydroxyhexadecanoyl-CoA:NAD+ oxidoreductase (rxn03239_c0), EC 1.1.1.35
   NAD + (S)-3-Hydroxyhexadecanoyl-CoA ⇌ H+ + NADH + 3-Oxopalmitoyl-CoA  (cytosol)
   Genes: QQR04802_1

12. (S)-3-Hydroxyhexadecanoyl-CoA hydro-lyase (rxn03240_c0), EC 4.2.1.74
   (S)-3-Hydroxyhexadecanoyl-CoA ⇌ H2O + (2E)-Hexadecenoyl-CoA  (cytosol)
   Genes: QQR04801_1

13. (S)-3-Hydroxydodecanoyl-CoA:NAD+ oxidoreductase (rxn03242_c0), EC 1.1.1.35
   NAD + (S)-3-Hydroxydodecanoyl-CoA ⇌ H+ + NADH + 3-Oxododecanoyl-CoA  (cytosol)
   Genes: QQR04802_1

14. (S)-Hydroxydecanoyl-CoA:NAD+ oxidoreductase (rxn03244_c0), EC 1.1.1.35
   NAD + (S)-Hydroxydecanoyl-CoA ⇌ H+ + NADH + 3-Oxodecanoyl-CoA  (cytosol)
   Genes: QQR04802_1

15. (S)-Hydroxydecanoyl-CoA hydro-lyase (rxn03245_c0), EC 4.2.1.74
   (S)-Hydroxydecanoyl-CoA ⇌ H2O + (2E)-Decenoyl-CoA  (cytosol)
   Genes: QQR04801_1

16. (S)-Hydroxyoctanoyl-CoA:NAD+ oxidoreductase (rxn03246_c0), EC 1.1.1.35
   NAD + (S)-Hydroxyoctanoyl-CoA ⇌ H+ + NADH + 3-Oxooctanoyl-CoA  (cytosol)
   Genes: QQR04802_1

17. (S)-Hydroxyoctanoyl-CoA hydro-lyase (rxn03247_c0), EC 4.2.1.74
   (S)-Hydroxyoctanoyl-CoA ⇌ H2O + (2E)-Octenoyl-CoA  (cytosol)
   Genes: QQR04801_1

18. (S)-Hydroxyhexanoyl-CoA:NAD+ oxidoreductase (rxn03249_c0), EC 1.1.1.35
   NAD + (S)-Hydroxyhexanoyl-CoA ⇌ H+ + NADH + 3-Oxohexanoyl-CoA  (cytosol)
   Genes: QQR04802_1

19. (S)-Hydroxyhexanoyl-CoA hydro-lyase (rxn03250_c0), EC 4.2.1.74
   (S)-Hydroxyhexanoyl-CoA ⇌ H2O + (2E)-Hexenoyl-CoA  (cytosol)
   Genes: QQR04801_1

20. 3alpha,7alpha,24-trihydroxy-5beta-cholestanoyl-CoA:NAD+ oxidoreductase (rxn03287_c0), EC 1.1.1.35
   NAD + 3alpha,7alpha,24-Trihydroxy-5beta-cholestanoyl-CoA ⇌ H+ + NADH + 3alpha,7alpha-Dihydroxy-5beta-24-oxocholestanoyl-CoA  (cytosol)
   Genes: QQR04802_1

21. 3alpha,7alpha,12alpha,24-tetrahydroxy-5beta-cholestanoyl-CoA:NAD+ oxidoreductase (rxn03289_c0), EC 1.1.1.35
   NAD + 3alpha,7alpha,12alpha,24-Tetrahydroxy-5beta-cholestanoyl-CoA ⇌ H+ + NADH + 3alpha,7alpha,12alpha-Trihydroxy-5beta-24-oxocholestanoyl-CoA  (cytosol)
   Genes: QQR04802_1

22. 3alpha,7alpha,12alpha,24-tetrahydroxy-5beta-cholestanoyl-CoA:NAD+ oxidoreductase (rxn15495_c0), EC 1.1.1.35
   NAD + (24R,25R)-3alpha,7alpha,12alpha,24-Tetrahydroxy-5beta-cholestan-26- oyl-CoA ⇌ H+ + NADH + 3alpha,7alpha,12alpha-Trihydroxy-5beta-24-oxocholestanoyl-CoA  (cytosol)
   Genes: QQR04802_1

23. (3S)-3-Hydroxyacyl-CoA:NAD+ oxidoreductase (rxn03860_c0), EC 1.1.1.35
   NAD + (Hydroxymethylphenyl)succinyl-CoA ⇌ H+ + NADH + Benzoylsuccinyl-CoA  (cytosol)
   Genes: QQR04802_1

24. cis-2-Methyl-5-isopropylhexa-2,5-dienoyl-CoA hydro-lyase (rxn04274_c0), EC 4.2.1.17
   H2O + cis-2-Methyl-5-isopropylhexa-2,5-dienoyl-CoA ⇌ 3-Hydroxy-2,6-dimethyl-5-methylene-heptanoyl-CoA  (cytosol)
   Genes: QQR04801_1

25. trans-2-Methyl-5-isopropylhexa-2,5-dienoyl-CoA hydro-lyase (rxn04275_c0), EC 4.2.1.17
   H2O + trans-2-Methyl-5-isopropylhexa-2,5-dienoyl-CoA ⇌ 3-Hydroxy-2,6-dimethyl-5-methylene-heptanoyl-CoA  (cytosol)
   Genes: QQR04801_1

26. (S)-3-hydroxyacyl-CoA:NAD+ oxidoreductase (rxn04750_c0), EC 1.1.1.35
   H+ + NADH + 3-Oxoadipyl-CoA → NAD + (3S)-3-Hydroxyadipyl-CoA  (cytosol)
   Genes: QQR04802_1

27. (3S)-3-hydroxyacyl-CoA hydro-lyase (rxn04751_c0), EC 4.2.1.17
   H2O + 5-Carboxy-2-pentenoyl-CoA ⇌ H+ + (3S)-3-Hydroxyadipyl-CoA  (cytosol)
   Genes: QQR04801_1

28. (3S)-3-Hydroxyacyl-CoA:NAD+ oxidoreductase (rxn06037_c0), EC 1.1.1.35
   NAD + (S)-3-Hydroxyacyl-CoA ⇌ H+ + NADH + 3-Oxoacyl-CoA  (cytosol)
   Genes: QQR04802_1

29. (3S)-3-Hydroxyacyl-CoA hydro-lyase (rxn06216_c0), EC 4.2.1.74
   (S)-3-Hydroxyacyl-CoA ⇌ H2O + trans-2-Enoyl-CoA  (cytosol)
   Genes: QQR04801_1

30. (3R)-3-Hydroxyacyl-CoA hydro-lyase (rxn06347_c0), EC 4.2.1.17
   (R)-3-Hydroxyacyl-CoA ⇌ H2O + cis-2,3-Dehydroacyl-CoA  (cytosol)
   Genes: QQR04801_1

31. (S)-3-Hydroxytetradecanoyl-CoA:NAD+ oxidoreductase (rxn06777_c0), EC 1.1.1.35
   H+ + NADH + 3-Oxotetradecanoyl-CoA → NAD + (S)-3-Hydroxytetradecanoyl-CoA  (cytosol)
   Genes: QQR04802_1

32. (S)-3-Hydroxytetradecanoyl-CoA hydro-lyase (rxn03241_c0), EC 4.2.1.74
   (S)-3-Hydroxytetradecanoyl-CoA ⇌ H2O + (2E)-Tetradecenoyl-CoA  (cytosol)
   Genes: QQR04801_1

33. rxn07679 (rxn07679_c0), EC 4.2.1.74
   3-Hydroxy-OPC8-CoA ⇌ H2O + trans-2-Enoyl-OPC8-CoA  (cytosol)
   Genes: QQR04801_1

34. rxn07680 (rxn07680_c0), EC 1.1.1.35
   NAD + 3-Hydroxy-OPC8-CoA ⇌ H+ + NADH + 3-Oxo-OPC8-CoA  (cytosol)
   Genes: QQR04802_1

35. rxn07683 (rxn07683_c0), EC 4.2.1.74
   3-Hydroxy-OPC6-CoA ⇌ H2O + trans-2-Enoyl-OPC6-CoA  (cytosol)
   Genes: QQR04801_1

36. rxn07684 (rxn07684_c0), EC 1.1.1.35
   NAD + 3-Hydroxy-OPC6-CoA ⇌ H+ + NADH + 3-Oxo-OPC6-CoA  (cytosol)
   Genes: QQR04802_1

37. rxn07687 (rxn07687_c0), EC 4.2.1.74
   3-Hydroxy-OPC4-CoA ⇌ H2O + trans-2-Enoyl-OPC4-CoA  (cytosol)
   Genes: QQR04801_1

38. rxn07688 (rxn07688_c0), EC 1.1.1.35
   NAD + 3-Hydroxy-OPC4-CoA ⇌ H+ + NADH + 3-Oxo-OPC4-CoA  (cytosol)
   Genes: QQR04802_1

39. 3-hydroxy-5-methylhex-4-enoyl-CoA hydro-lyase (rxn07882_c0), EC 4.2.1.17
   H2O + (2E)-5-Methylhexa-2,4-dienoyl-CoA ⇌ 3-Hydroxy-5-methylhex-4-enoyl-CoA  (cytosol)
   Genes: QQR04801_1

40. 3-hydroxy-5-methylhex-4-enoyl-CoA:NAD+ oxidoreductase (rxn07883_c0), EC 1.1.1.35
   NAD + 3-Hydroxy-5-methylhex-4-enoyl-CoA ⇌ H+ + NADH + 5-Methyl-3-oxo-4-hexenoyl-CoA  (cytosol)
   Genes: QQR04802_1

41. 3-hydroxyacyl-CoA dehydratase (3-hydroxyoctadecanoyl-CoA) (rxn08413_c0), EC 4.2.1.17
   (S)-3-Hydroxyoctadecanoyl-CoA ⇌ H2O + (2E)-Octadecenoyl-CoA  (cytosol)
   Genes: QQR04801_1

42. 3-hydroxyacyl-CoA dehydrogenase (3-oxooctadecanoyl-CoA) (rxn08700_c0), EC 1.1.1.35
   NAD + (S)-3-Hydroxyoctadecanoyl-CoA → H+ + NADH + 3-Oxostearoyl-CoA  (cytosol)
   Genes: QQR04802_1

43. Enoyl-CoA hydratase (rxn11152_c0), EC 4.2.1.17
   H2O + H+ + Methacrylyl-CoA ⇌ 3-Hydroxyisobutyryl-CoA  (cytosol)
   Genes: QQR04801_1

44. 3-Hydroxy-2-methylpropanoate:NAD+ oxidoreductase (rxn15510_c0), EC 1.1.1.35
   NAD + (2R)-3-hydroxy-2-methylpropanoate ⇌ H+ + NADH + (2S)-2-methyl-3-oxopropanoate  (cytosol)
   Genes: QQR04802_1